One subsystem of EMBL GEMs Photobacterium leiognathi ATCC 25521, a genome-scale metabolic model of Photobacterium leiognathi ATCC 25521: 180 reactions and 96 genes (part 2 of 2).
The model file names no subsystems; reactions are grouped by the subsystem or pathway that their identifiers have in BiGG, VMH, KEGG or MetaCyc, so a group may be only a fragment of its pathway.

reaction | equation | compartment | EC | gene rule | PMID
Mannose-6-phosphate transport via phosphate antiport (periplasm) | 2 Phosphate [cytosol] + D-Mannose 6-phosphate [periplasm] -> D-Mannose 6-phosphate [cytosol] + 2 Phosphate [periplasm] | several | - | WP_045063052.1 | -
Methanol reversible transport via diffusion (periplasm) | Methanol [periplasm] <-> Methanol [cytosol] | several | - | none (spontaneous) | -
L-methionine transport via ABC system (periplasm) | ATP [cytosol] + H2O [cytosol] + L-Methionine [periplasm] -> ADP [cytosol] + H+ [cytosol] + L-Methionine [cytosol] + Phosphate [cytosol] | several | - | (WP_008986254.1 and WP_023933897.1) or (WP_008986254.1 and WP_023933897.1 and WP_045065440.1) or (WP_023931899.1 and WP_045063080.1 and WP_045063081.1 and WP_045063143.1) | -
Manganese (Mn+2) transport in via proton symport (periplasm) | H+ [periplasm] + Mn2+ [periplasm] -> H+ [cytosol] + Mn2+ [cytosol] | several | - | WP_045062465.1 | -
Nitrogen exchange, diffusion (periplasm) | Nitrogen [periplasm] <-> Nitrogen [cytosol] | several | - | - | -
Nicotinic acid transport via proton symport  periplasm | H+ [periplasm] + Nicotinate [periplasm] -> H+ [cytosol] + Nicotinate [cytosol] | several | - | - | -
Nickel transport out via antiport (periplasm) | Nickel [cytosol] + H+ [periplasm] + Potassium [periplasm] -> H+ [cytosol] + Potassium [cytosol] + Nickel [periplasm] | several | - | WP_045063017.1 and WP_045063650.1 and WP_045064788.1 and WP_045065170.1 | -
NMN transport via NMN glycohydrolase (periplasm) | H2O [cytosol] + NMN [periplasm] -> H+ [cytosol] + Nicotinamide [cytosol] + Alpha-D-Ribose 5-phosphate [cytosol] | several | 3.2.2.14 | - | -
Phosphatidate transport via ABC system (n-C12:0, periplasm) | ATP [cytosol] + H2O [cytosol] + 1,2-didodecanoyl-sn-glycerol 3-phosphate [cytosol] -> ADP [cytosol] + H+ [cytosol] + Phosphate [cytosol] + 1,2-didodecanoyl-sn-glycerol 3-phosphate [periplasm] | several | - | WP_008986782.1 or WP_045065242.1 | -
Phosphatidate transport via ABC system (n-C14:0, periplasm) | ATP [cytosol] + H2O [cytosol] + 1,2-ditetradecanoyl-sn-glycerol 3-phosphate [cytosol] -> ADP [cytosol] + H+ [cytosol] + Phosphate [cytosol] + 1,2-ditetradecanoyl-sn-glycerol 3-phosphate [periplasm] | several | - | WP_008986782.1 or WP_045065242.1 | -
Phosphatidate transport via ABC system (n-C14:1, periplasm) | ATP [cytosol] + H2O [cytosol] + 1,2-ditetradec-7-enoyl-sn-glycerol 3-phosphate [cytosol] -> ADP [cytosol] + H+ [cytosol] + Phosphate [cytosol] + 1,2-ditetradec-7-enoyl-sn-glycerol 3-phosphate [periplasm] | several | - | WP_008986782.1 or WP_045065242.1 | -
Phosphatidate transport via ABC system (n-C16:0, periplasm) | ATP [cytosol] + H2O [cytosol] + 1,2-dihexadecanoyl-sn-glycerol 3-phosphate [cytosol] -> ADP [cytosol] + H+ [cytosol] + Phosphate [cytosol] + 1,2-dihexadecanoyl-sn-glycerol 3-phosphate [periplasm] | several | - | WP_008986782.1 or WP_045065242.1 | -
Phosphatidate transport via ABC system (n-C16:1, periplasm) | ATP [cytosol] + H2O [cytosol] + 1,2-dihexadec-9-enoyl-sn-glycerol 3-phosphate [cytosol] -> ADP [cytosol] + H+ [cytosol] + Phosphate [cytosol] + 1,2-dihexadec-9-enoyl-sn-glycerol 3-phosphate [periplasm] | several | - | WP_008986782.1 or WP_045065242.1 | -
Phosphatidate transport via ABC system (n-C18:0, periplasm) | ATP [cytosol] + H2O [cytosol] + 1,2-dioctadecanoyl-sn-glycerol 3-phosphate [cytosol] -> ADP [cytosol] + H+ [cytosol] + Phosphate [cytosol] + 1,2-dioctadecanoyl-sn-glycerol 3-phosphate [periplasm] | several | - | WP_008986782.1 or WP_045065242.1 | -
Phosphatidate transport via ABC system (n-C18:1, periplasm) | ATP [cytosol] + H2O [cytosol] + 1,2-dioctadec-11-enoyl-sn-glycerol 3-phosphate [cytosol] -> ADP [cytosol] + H+ [cytosol] + Phosphate [cytosol] + 1,2-dioctadec-11-enoyl-sn-glycerol 3-phosphate [periplasm] | several | - | WP_008986782.1 or WP_045065242.1 | -
Phenylacetic acid transport via sodium symport MSF | Sodium [periplasm] + Phenylacetic acid [periplasm] <-> Sodium [cytosol] + Phenylacetic acid [cytosol] | several | - | - | -
Phosphatidylethanolamine transport via ABC system (n-C12:0, periplasm) | ATP [cytosol] + H2O [cytosol] + Phosphatidylethanolamine (didodecanoyl, n-C12:0) [cytosol] -> ADP [cytosol] + H+ [cytosol] + Phosphate [cytosol] + Phosphatidylethanolamine (didodecanoyl, n-C12:0) [periplasm] | several | - | WP_008986782.1 or WP_045063760.1 or WP_045065242.1 | -
Phosphatidylethanolamine transport via ABC system (n-C14:0, periplasm) | ATP [cytosol] + H2O [cytosol] + Phosphatidylethanolamine (ditetradecanoyl, n-C14:0) [cytosol] -> ADP [cytosol] + H+ [cytosol] + Phosphate [cytosol] + Phosphatidylethanolamine (ditetradecanoyl, n-C14:0) [periplasm] | several | - | WP_008986782.1 or WP_045065242.1 | -
Phosphatidylethanolamine transport via ABC system (n-C14:1, periplasm) | ATP [cytosol] + H2O [cytosol] + Phosphatidylethanolamine (ditetradec-7-enoyl, n-C14:1) [cytosol] -> ADP [cytosol] + H+ [cytosol] + Phosphate [cytosol] + Phosphatidylethanolamine (ditetradec-7-enoyl, n-C14:1) [periplasm] | several | - | WP_008986782.1 or WP_045065242.1 | -
Phosphatidylethanolamine transport via ABC system (n-C16:0, periplasm) | ATP [cytosol] + H2O [cytosol] + Phosphatidylethanolamine (dihexadecanoyl, n-C16:0) [cytosol] -> ADP [cytosol] + H+ [cytosol] + Phosphate [cytosol] + Phosphatidylethanolamine (dihexadecanoyl, n-C16:0) [periplasm] | several | - | WP_008986782.1 or WP_045063760.1 or WP_045065242.1 | -
Phosphatidylethanolamine transport via ABC system (n-C16:1, periplasm) | ATP [cytosol] + H2O [cytosol] + Phosphatidylethanolamine (dihexadec-9enoyl, n-C16:1) [cytosol] -> ADP [cytosol] + H+ [cytosol] + Phosphate [cytosol] + Phosphatidylethanolamine (dihexadec-9enoyl, n-C16:1) [periplasm] | several | - | WP_008986782.1 or WP_045063760.1 or WP_045065242.1 | -
Phosphatidylethanolamine transport via ABC system (n-C18:0, periplasm) | ATP [cytosol] + H2O [cytosol] + Phosphatidylethanolamine (dioctadecanoyl, n-C18:0) [cytosol] -> ADP [cytosol] + H+ [cytosol] + Phosphate [cytosol] + Phosphatidylethanolamine (dioctadecanoyl, n-C18:0) [periplasm] | several | - | WP_008986782.1 or WP_045063760.1 or WP_045065242.1 | -
Phosphatidylethanolamine transport via ABC system (n-C18:1, periplasm) | ATP [cytosol] + H2O [cytosol] + Phosphatidylethanolamine (dioctadec-11-enoyl, n-C18:1) [cytosol] -> ADP [cytosol] + H+ [cytosol] + Phosphate [cytosol] + Phosphatidylethanolamine (dioctadec-11-enoyl, n-C18:1) [periplasm] | several | - | WP_008986782.1 or WP_045063760.1 or WP_045065242.1 | -
Phosphatidylglycerol transport via ABC system (n-C12:0, periplasm) | ATP [cytosol] + H2O [cytosol] + Phosphatidylglycerol (didodecanoyl, n-C12:0) [cytosol] -> ADP [cytosol] + H+ [cytosol] + Phosphate [cytosol] + Phosphatidylglycerol (didodecanoyl, n-C12:0) [periplasm] | several | - | WP_008986782.1 or WP_045065242.1 | -
Phosphatidylglycerol transport via ABC system (n-C14:0, periplasm) | ATP [cytosol] + H2O [cytosol] + Phosphatidylglycerol (ditetradecanoyl, n-C14:0) [cytosol] -> ADP [cytosol] + H+ [cytosol] + Phosphate [cytosol] + Phosphatidylglycerol (ditetradecanoyl, n-C14:0) [periplasm] | several | - | WP_008986782.1 or WP_045065242.1 | -
Phosphatidylglycerol transport via ABC system (n-C14:1, periplasm) | ATP [cytosol] + H2O [cytosol] + Phosphatidylglycerol (ditetradec-7-enoyl, n-C14:1) [cytosol] -> ADP [cytosol] + H+ [cytosol] + Phosphate [cytosol] + Phosphatidylglycerol (ditetradec-7-enoyl, n-C14:1) [periplasm] | several | - | WP_008986782.1 or WP_045065242.1 | -
Phosphatidylglycerol transport via ABC system (n-C16:0, periplasm) | ATP [cytosol] + H2O [cytosol] + Phosphatidylglycerol (dihexadecanoyl, n-C16:0) [cytosol] -> ADP [cytosol] + H+ [cytosol] + Phosphate [cytosol] + Phosphatidylglycerol (dihexadecanoyl, n-C16:0) [periplasm] | several | - | WP_008986782.1 or WP_045065242.1 | -
Phosphatidylglycerol transport via ABC system (n-C16:1, periplasm) | ATP [cytosol] + H2O [cytosol] + Phosphatidylglycerol (dihexadec-9-enoyl, n-C16:1) [cytosol] -> ADP [cytosol] + H+ [cytosol] + Phosphate [cytosol] + Phosphatidylglycerol (dihexadec-9-enoyl, n-C16:1) [periplasm] | several | - | WP_008986782.1 or WP_045065242.1 | -
Phosphatidylglycerol transport via ABC system (n-C18:0, periplasm) | ATP [cytosol] + H2O [cytosol] + Phosphatidylglycerol (dioctadecanoyl, n-C18:0) [cytosol] -> ADP [cytosol] + H+ [cytosol] + Phosphate [cytosol] + Phosphatidylglycerol (dioctadecanoyl, n-C18:0) [periplasm] | several | - | WP_008986782.1 or WP_045065242.1 | -
Phosphatidylglycerol transport via ABC system (n-C18:1, periplasm) | ATP [cytosol] + H2O [cytosol] + Phosphatidylglycerol (dioctadec-11-enoyl, n-C18:1) [cytosol] -> ADP [cytosol] + H+ [cytosol] + Phosphate [cytosol] + Phosphatidylglycerol (dioctadec-11-enoyl, n-C18:1) [periplasm] | several | - | WP_008986782.1 or WP_045065242.1 | -
Phosphatidylglycerophosphate transport via ABC system (n-C12:0, periplasm) | ATP [cytosol] + H2O [cytosol] + Phosphatidylglycerophosphate (didodecanoyl, n-C12:0) [cytosol] -> ADP [cytosol] + H+ [cytosol] + Phosphate [cytosol] + Phosphatidylglycerophosphate (didodecanoyl, n-C12:0) [periplasm] | several | - | WP_008986782.1 or WP_045063760.1 or WP_045065242.1 | -
Phosphatidylglycerophosphate transport via ABC system (n-C14:0, periplasm) | ATP [cytosol] + H2O [cytosol] + Phosphatidylglycerophosphate (ditetradecanoyl, n-C14:0) [cytosol] -> ADP [cytosol] + H+ [cytosol] + Phosphate [cytosol] + Phosphatidylglycerophosphate (ditetradecanoyl, n-C14:0) [periplasm] | several | - | WP_008986782.1 or WP_045065242.1 | -
Phosphatidylglycerophosphate transport via ABC system (n-C14:1, periplasm) | ATP [cytosol] + H2O [cytosol] + Phosphatidylglycerophosphate (ditetradec-7-enoyl, n-C14:1) [cytosol] -> ADP [cytosol] + H+ [cytosol] + Phosphate [cytosol] + Phosphatidylglycerophosphate (ditetradec-7-enoyl, n-C14:1) [periplasm] | several | - | WP_008986782.1 or WP_045065242.1 | -
Phosphatidylglycerophosphate transport via ABC system (n-C16:0, periplasm) | ATP [cytosol] + H2O [cytosol] + Phosphatidylglycerophosphate (dihexadecanoyl, n-C16:0) [cytosol] -> ADP [cytosol] + H+ [cytosol] + Phosphate [cytosol] + Phosphatidylglycerophosphate (dihexadecanoyl, n-C16:0) [periplasm] | several | - | WP_008986782.1 or WP_045063760.1 or WP_045065242.1 | -
Phosphatidylglycerophosphate transport via ABC system (n-C16:1, periplasm) | ATP [cytosol] + H2O [cytosol] + Phosphatidylglycerophosphate (dihexadec-9-enoyl, n-C16:1) [cytosol] -> ADP [cytosol] + H+ [cytosol] + Phosphate [cytosol] + Phosphatidylglycerophosphate (dihexadec-9-enoyl, n-C16:1) [periplasm] | several | - | WP_008986782.1 or WP_045063760.1 or WP_045065242.1 | -
Phosphatidylglycerophosphate transport via ABC system (n-C18:0, periplasm) | ATP [cytosol] + H2O [cytosol] + Phosphatidylglycerophosphate (dioctadecanoyl, n-C18:0) [cytosol] -> ADP [cytosol] + H+ [cytosol] + Phosphate [cytosol] + Phosphatidylglycerophosphate (dioctadecanoyl, n-C18:0) [periplasm] | several | - | WP_008986782.1 or WP_045063760.1 or WP_045065242.1 | -
Phosphatidylglycerophosphate transport via ABC system (n-C18:1, periplasm) | ATP [cytosol] + H2O [cytosol] + Phosphatidylglycerophosphate (dioctadec-11-enoyl, n-C18:1) [cytosol] -> ADP [cytosol] + H+ [cytosol] + Phosphate [cytosol] + Phosphatidylglycerophosphate (dioctadec-11-enoyl, n-C18:1) [periplasm] | several | - | WP_008986782.1 or WP_045063760.1 or WP_045065242.1 | -
Pantothenate sodium symporter (periplasm) | Sodium [periplasm] + (R)-Pantothenate [periplasm] -> Sodium [cytosol] + (R)-Pantothenate [cytosol] | several | - | WP_045065659.1 | -
Na+/Propionate symporter (periplasm) | Sodium [periplasm] + Propionate (n-C3:0) [periplasm] -> Sodium [cytosol] + Propionate (n-C3:0) [cytosol] | several | - | WP_045065256.1 | -
3-phenylpropionate transport via proton symport, reversible (periplasm) | H+ [periplasm] + Phenylpropanoate [periplasm] <-> H+ [cytosol] + Phenylpropanoate [cytosol] | several | - | WP_045065577.1 | -
L-proline transport via ABC system (periplasm) | ATP [cytosol] + H2O [cytosol] + L-Proline [periplasm] -> ADP [cytosol] + H+ [cytosol] + Phosphate [cytosol] + L-Proline [cytosol] | several | - | (WP_006645055.1 and WP_006645056.1 and WP_045065731.1) or (WP_023931899.1 and WP_045063080.1 and WP_045063081.1 and WP_045063143.1) | -
L-Prolinylglycine (Pro-Gly) transport via ABC system (periplasm) | ATP [cytosol] + H2O [cytosol] + L-Prolinylglycine [periplasm] -> ADP [cytosol] + H+ [cytosol] + Phosphate [cytosol] + L-Prolinylglycine [cytosol] | several | - | - | -
Na+/Proline-L symporter (periplasm) | Sodium [periplasm] + L-Proline [periplasm] -> Sodium [cytosol] + L-Proline [cytosol] | several | - | WP_045065256.1 | -
Putrescine transport via ABC system (periplasm) | ATP [cytosol] + H2O [cytosol] + Putrescine [periplasm] -> ADP [cytosol] + H+ [cytosol] + Phosphate [cytosol] + Putrescine [cytosol] | several | 3.6.3.31 | WP_042116934.1 or (WP_008987027.1 and WP_008987029.1 and WP_042116917.1 and WP_045062884.1) | -
Putrescine/ornithine antiporter (periplasm) | Ornithine [cytosol] + Putrescine [periplasm] <-> Putrescine [cytosol] + Ornithine [periplasm] | several | - | WP_008988245.1 | -
Arginine/ornithine antiporter (periplasm) | Ornithine [cytosol] + L-Arginine [periplasm] <-> L-Arginine [cytosol] + Ornithine [periplasm] | several | - | WP_008987129.1 | -
L-arginine transport out via proton antiport (cytoplasm to periplasm) | L-Arginine [cytosol] + H+ [periplasm] -> H+ [cytosol] + L-Arginine [periplasm] | several | - | WP_045062813.1 | -
L-arginine transport via ABC system (periplasm) | ATP [cytosol] + H2O [cytosol] + L-Arginine [periplasm] -> ADP [cytosol] + L-Arginine [cytosol] + H+ [cytosol] + Phosphate [cytosol] | several | 3.6.3.21 | (WP_023931452.1 and WP_023931453.1 and WP_023931454.1 and WP_045063645.1) or (WP_023931899.1 and WP_045063080.1 and WP_045063081.1 and WP_045063143.1) or (WP_023931915.1 and WP_023931917.1 and WP_042116949.1 and WP_045063087.1) | -
Ornithine transport via ABC system (periplasm) | ATP [cytosol] + H2O [cytosol] + Ornithine [periplasm] -> ADP [cytosol] + H+ [cytosol] + Ornithine [cytosol] + Phosphate [cytosol] | several | 3.6.3.21 | WP_023931452.1 and WP_023931453.1 and WP_023931454.1 and WP_045063645.1 | -
Putrescine transport in via proton symport | H+ [periplasm] + Putrescine [periplasm] -> H+ [cytosol] + Putrescine [cytosol] | several | - | WP_008988245.1 | -
Pyridoxamine import | Pyridoxamine [periplasm] -> Pyridoxamine [cytosol] | several | - | - | -
Salmochelin S4 transport via ABC system periplasm | ATP [cytosol] + H2O [cytosol] + Salmochelin-S4 [cytosol] -> ADP [cytosol] + H+ [cytosol] + Phosphate [cytosol] + Salmochelin-S4 [periplasm] | several | - | WP_045063760.1 | -
L-serine reversible transport via proton symport (periplasm) | H+ [periplasm] + L-Serine [periplasm] <-> H+ [cytosol] + L-Serine [cytosol] | several | - | WP_045062664.1 or WP_045065221.1 | -
L-serine via sodium symport (periplasm) | Sodium [periplasm] + L-Serine [periplasm] -> Sodium [cytosol] + L-Serine [cytosol] | several | - | WP_045066474.1 | -
D-tartrate transport via proton symport (3 H) (periplasm) | 3 H+ [periplasm] + D-tartrate [periplasm] -> 3 H+ [cytosol] + D-tartrate [cytosol] | several | - | WP_045066258.1 | -
Taurine transport via ABC system (periplasm) | ATP [cytosol] + H2O [cytosol] + Taurine [periplasm] -> ADP [cytosol] + H+ [cytosol] + Phosphate [cytosol] + Taurine [cytosol] | several | 3.6.3.36 | - | -
Thiamine transport via ABC system (periplasm) | ATP [cytosol] + H2O [cytosol] + Thiamin [periplasm] -> ADP [cytosol] + H+ [cytosol] + Phosphate [cytosol] + Thiamin [cytosol] | several | - | WP_023932265.1 and WP_045063527.1 and WP_045063529.1 | -
Thymidine transport in via proton symport (periplasm) | H+ [periplasm] + Thymidine [periplasm] <-> H+ [cytosol] + Thymidine [cytosol] | several | - | WP_045065180.1 | -
L-tryptophan reversible transport via proton symport (periplasm) | H+ [periplasm] + L-Tryptophan [periplasm] <-> H+ [cytosol] + L-Tryptophan [cytosol] | several | - | WP_045065449.1 | -
L-tyrosine reversible transport via proton symport (periplasm) | H+ [periplasm] + L-Tyrosine [periplasm] <-> H+ [cytosol] + L-Tyrosine [cytosol] | several | - | WP_045062981.1 | -
Urea transport via facilitate diffusion (periplasm) | Urea [periplasm] <-> Urea [cytosol] | several | - | WP_008987438.1 | -
Uridine transport in via proton symport (periplasm) | H+ [periplasm] + Uridine [periplasm] <-> H+ [cytosol] + Uridine [cytosol] | several | - | WP_045065180.1 | -
L-valine transport via ABC system (periplasm) | ATP [cytosol] + H2O [cytosol] + L-Valine [periplasm] -> ADP [cytosol] + H+ [cytosol] + Phosphate [cytosol] + L-Valine [cytosol] | several | - | WP_023931899.1 and WP_045063080.1 and WP_045063081.1 and WP_045063143.1 | -
L-valine reversible transport via proton symport (periplasm) | H+ [periplasm] + L-Valine [periplasm] <-> H+ [cytosol] + L-Valine [cytosol] | several | - | WP_045064002.1 | -
Zinc transport out via antiport (periplasm) | Zinc [cytosol] + H+ [periplasm] + Potassium [periplasm] -> H+ [cytosol] + Potassium [cytosol] + Zinc [periplasm] | several | - | WP_045063017.1 and WP_045063650.1 and WP_045064788.1 and WP_045065170.1 | -
Arsenate reversible transport via symport (periplasm) | H+ [periplasm] + Arsenate [periplasm] <-> Arsenate [cytosol] + H+ [cytosol] | several | - | - | -
Arsenate transporter via sodium antiport (periplasm) | Arsenate [cytosol] + Sodium [periplasm] -> Sodium [cytosol] + Arsenate [periplasm] | several | - | WP_045063789.1 | -
D-arabinose transport via proton symport (periplasm) | H+ [periplasm] + D Arabinose [periplasm] -> H+ [cytosol] + D Arabinose [cytosol] | several | - | WP_008989767.1 | -
D-arabinose transport via proton antiport (periplasm) | H+ [periplasm] + D Arabinose [cytosol] -> H+ [cytosol] + D Arabinose [periplasm] | several | - | WP_045065225.1 | -
Iron (II) transport via ABC system (GTP) (periplasm) | GTP [cytosol] + H2O [cytosol] + Fe2+ [periplasm] -> Fe2+ [cytosol] + GDP [cytosol] + H+ [cytosol] + Phosphate [cytosol] | several | - | WP_045065600.1 | -
Iron(II) transport out via antiport (periplasm) | Fe2+ [cytosol] + H+ [periplasm] + Potassium [periplasm] -> H+ [cytosol] + Potassium [cytosol] + Fe2+ [periplasm] | several | - | WP_045063017.1 and WP_045063650.1 and WP_045064788.1 and WP_045065170.1 | -
Formate transport via proton symport (uptake only, periplasm) | Formate [periplasm] + H+ [periplasm] -> Formate [cytosol] + H+ [cytosol] | several | - | WP_008987711.1 | -
Formate transport via diffusion (cytoplasm to periplasm) | Formate [cytosol] -> Formate [periplasm] | several | - | WP_008987711.1 | -
Oxalate:Formate antiporter (periplasm) | Formate [cytosol] + Oxalate [periplasm] <-> Oxalate [cytosol] + Formate [periplasm] | several | - | WP_023931902.1 | -
Indole transport via proton symport, irreversible (periplasm) | H+ [cytosol] + Indole [cytosol] -> H+ [periplasm] + Indole [periplasm] | several | - | WP_045066185.1 or (WP_045066184.1 and WP_045066185.1) or (WP_045063563.1 and WP_045066184.1 and WP_045066185.1) | -
Indole transport via proton symport, reversible (periplasm) | H+ [periplasm] + Indole [periplasm] <-> H+ [cytosol] + Indole [cytosol] | several | - | WP_045065449.1 | -
L-lysine transport via ABC system (periplasm) | ATP [cytosol] + H2O [cytosol] + L-Lysine [periplasm] -> ADP [cytosol] + H+ [cytosol] + L-Lysine [cytosol] + Phosphate [cytosol] | several | 3.6.3.21 | WP_023931452.1 and WP_023931453.1 and WP_023931454.1 and WP_045063645.1 | -
L-lysine transport out via proton antiport (cytoplasm to periplasm) | L-Lysine [cytosol] + H+ [periplasm] -> H+ [cytosol] + L-Lysine [periplasm] | several | - | WP_045062813.1 or WP_045064587.1 | -
Spermidine transport via ABC system (periplasm) | ATP [cytosol] + H2O [cytosol] + Spermidine [periplasm] -> ADP [cytosol] + H+ [cytosol] + Phosphate [cytosol] + Spermidine [cytosol] | several | 3.6.3.31 | WP_008987027.1 and WP_008987029.1 and WP_042116917.1 and WP_045062884.1 | -
Spermidine transport out via proton antiport (periplasm) | Spermidine [cytosol] + H+ [periplasm] -> H+ [cytosol] + Spermidine [periplasm] | several | - | WP_008988548.1 and WP_008988549.1 | -
L-threonine efflux transport via proton antiport (periplasm) | L-Threonine [cytosol] + H+ [periplasm] -> H+ [cytosol] + L-Threonine [periplasm] | several | - | WP_045065615.1 | -
L-threonine  via sodium symport (periplasm) | Sodium [periplasm] + L-Threonine [periplasm] -> Sodium [cytosol] + L-Threonine [cytosol] | several | - | WP_045066474.1 | -

Subsystem: Transport, Inner Membrane